Path2Models BMID000000140729: Glycine, serine and threonine metabolism
Organism: Methanococcus maripaludis (strain C6 / ATCC BAA-1332)
17 reactions and 31 genes.
The model assigns no subsystems; reactions are grouped by the KEGG pathway of their KEGG reaction, so a group may be only a fragment of its pathway. Arrows are two-way because the pipeline did not curate directions.

- H(+) + NADH(2-) + 3-hydroxypyruvate ⇌ D-glycerate + NAD(+) in the intracellular. D-Glycerate:NAD+ 2-oxidoreductase (EC 1.1.1.26, 1.1.1.29, 1.1.1.79, 1.1.1.81), encoded by MmarC6_1785.
- H(+) + 3-hydroxypyruvate + NADPH ⇌ D-glycerate + NADP(+) in the intracellular. D-Glycerate:NADP+ 2-oxidoreductase (EC 1.1.1.79, 1.1.1.81, 1.1.1.92), encoded by MmarC6_1785.
- H(+) + 2-phospho-D-glycerate + ADP ⇌ D-glycerate + ATP in the intracellular. ATP:(R)-glycerate 2-phosphotransferase (EC 2.7.1.165, 2.7.1.31), encoded by MetaCyc_GHN2_1282_MONOMER.
- H(+) + 4-phosphonato-L-aspartic acid(2-) + NADPH ⇌ L-aspartate 4-semialdehyde + NADP(+) + phosphate in the intracellular. L-Aspartate-4-semialdehyde:NADP+ oxidoreductase (phosphorylating) (EC 1.2.1.11), encoded by MmarC6_1282 or MetaCyc_GHN2_1322_MONOMER.
- H(+) + NADH(2-) + L-aspartate 4-semialdehyde ⇌ L-homoserine zwitterion + NAD(+) in the intracellular. L-Homoserine:NAD+ oxidoreductase (EC 1.1.1.3), encoded by MmarC6_0969.
- H(+) + O-phosphonato-L-homoserine(2-) + ADP ⇌ ATP + L-homoserine zwitterion in the intracellular. ATP:L-homoserine O-phosphotransferase (EC 2.7.1.39), encoded by MmarC6_0658 or MetaCyc_GHN2_666_MONOMER.
- H(+) + L-aspartate 4-semialdehyde + NADPH ⇌ L-homoserine zwitterion + NADP(+) in the intracellular. L-homoserine:NADP+ oxidoreductase (EC 1.1.1.3), encoded by MmarC6_0969 or MetaCyc_GHN2_998_MONOMER.
- H(+) + NADH(2-) + 3-phospho-hydroxypyruvate ⇌ 3-phospho-D-glycerate + NAD(+) in the intracellular. 3-Phospho-D-glycerate:NAD+ 2-oxidoreductase (EC 1.1.1.95), encoded by MmarC6_1082 or MetaCyc_GHN2_1117_MONOMER.
- 3-phospho-D-glycerate ⇌ 2-phospho-D-glycerate in the intracellular. 2-Phospho-D-glycerate 2,3-phosphomutase (EC 5.4.2.1, 5.4.2.4), encoded by MmarC6_0840 or MmarC6_1234 or MetaCyc_GHN2_295_MONOMER or MetaCyc_GHN2_849_MONOMER or MetaCyc_GHN2_1274_MONOMER.
- H(+) + NADH(2-) + lipoylprotein ⇌ dihydrolipoylprotein + NAD(+) in the intracellular. dihydrolipoylprotein:NAD+ oxidoreductase (EC 1.8.1.4), encoded by MmarC6_1341.
- ATP + L-aspartate(1-) ⇌ 4-phosphonato-L-aspartic acid(2-) + ADP in the intracellular. ATP:L-aspartate 4-phosphotransferase (EC 2.7.2.4), encoded by MmarC6_1642 or MetaCyc_GHN2_1061_MONOMER or MetaCyc_GHN2_1314_MONOMER or MetaCyc_GHN2_1689_MONOMER.
- H2O + O-phospho-L-serine ⇌ L-serine + phosphate in the intracellular. O-phospho-L-serine phosphohydrolase (EC 3.1.3.2, 3.1.3.26, 3.1.3.3, 3.1.3.8), encoded by MmarC6_0351 or MetaCyc_GHN2_352_MONOMER.
- H(+) + CMP + 3-sn-phosphatidyl-L-serine ⇌ a CDP-diacylglycerol + L-serine in the intracellular. CDP-diacylglycerol:L-serine 3-phosphatidyltransferase (EC 2.7.8.8), encoded by MmarC6_1500 or MetaCyc_GHN2_1546_MONOMER.
- H2O + D-glyceraldehyde 3-phosphate + L-tryptophan zwitterion ⇌ L-serine + (1S,2R)-1-C-(indol-3-yl)glycerol 3-phosphate(2-) in the intracellular. L-serine hydro-lyase [adding 1-C-(indol-3-yl)glycerol 3-phosphate; L-tryptophan and glyceraldehyde-3-phosphate-forming] (EC 4.2.1.20), encoded by MmarC6_1656 or MmarC6_1657 or MetaCyc_GHN2_1703_MONOMER or MetaCyc_GHN2_1704_MONOMER.
- O-phosphonato-L-homoserine(2-) + H2O ⇌ L-threonine zwitterion + phosphate in the intracellular. O-phospho-L-homoserine phosphate-lyase (adding water;L-threonine-forming) (EC 4.2.3.1, 4.2.99.2), encoded by MmarC6_0817 or MetaCyc_GHN2_826_MONOMER.
- homocysteine zwitterion + betaine ⇌ N,N-dimethylglycine zwitterion + L-methionine zwitterion in the intracellular. Trimethylaminoacetate:L-homosysteine S-methyltransferase (EC 2.1.1.5), encoded by MmarC6_0509.
- 2-oxoglutarate + O-phospho-L-serine ⇌ 3-phospho-hydroxypyruvate + L-glutamate in the intracellular. 3-Phosphoserine:2-oxoglutarate aminotransferase (EC 2.6.1.52), no gene assigned.